GCA_003086385 (mjrimon/Sulfolobus-panGEM): adipate degradation
Organism: an organism or community that the file does not name
41 reactions and 2 genes.
The model file names no subsystems; reactions are grouped by the subsystem or pathway that their identifiers have in BiGG, VMH, KEGG or MetaCyc, so a group may be only a fragment of its pathway.

- NAD + (S)-3-Hydroxybutyryl-CoA ⇌ H+ + NADH + Acetoacetyl-CoA in the cytosol. (S)-3-Hydroxybutanoyl-CoA:NAD+ oxidoreductase (EC 1.1.1.35), encoded by gp_WP_011278437_1. KEGG R01975; MetaNetX MNXR100541.
- 3-Hydroxypropanoyl-CoA ⇌ H2O + Acrylyl-CoA in the cytosol. 3-Hydroxypropionyl-CoA hydro-lyase (EC 4.2.1.116), encoded by gp_WP_011278446_1 and gp_WP_011278437_1. KEGG R03045; MetaNetX MNXR100691.
- 3-Hydroxyisovaleryl-CoA ⇌ H+ + H2O + Dimethylacryloyl-CoA in the cytosol. 3-Hydroxyisopentyl-CoA hydro-lyase (EC 4.2.1.17), encoded by gp_WP_011278446_1 and gp_WP_011278437_1. KEGG R04137; MetaNetX MNXR97882.
- (S)-3-Hydroxydodecanoyl-CoA ⇌ H2O + (2E)-Dodecenoyl-CoA in the cytosol. (S)-3-Hydroxydodecanoyl-CoA hydro-lyase (EC 4.2.1.74), encoded by gp_WP_011278446_1 and gp_WP_011278437_1. KEGG R04170; MetaNetX MNXR97890.
- 2-methyl-3-hydroxy-butyryl-CoA ⇌ H2O + Tiglyl-CoA in the cytosol. (2S,3S)-3-Hydroxy-2-methylbutanoyl-CoA hydro-liase (EC 4.2.1.17), encoded by gp_WP_011278446_1 and gp_WP_011278437_1. KEGG R04204; MetaNetX MNXR97894.
- H+ + H2O + Tiglyl-CoA ⇌ 3-Hydroxy-2-methyl-butyryl-CoA in the cytosol. Enoyl-CoA-hydratase-1 (EC 4.2.1.17), encoded by gp_WP_011278446_1 and gp_WP_011278437_1.
- H2O + Methacrylyl-CoA ⇌ (S)-3-Hydroxyisobutyryl-CoA in the cytosol. (S)-3-Hydroxyisobutyryl-CoA hydro-lyase (EC 4.2.1.17), encoded by gp_WP_011278446_1 and gp_WP_011278437_1. MetaNetX MNXR97885.
- NAD + (S)-3-Hydroxyhexadecanoyl-CoA ⇌ H+ + NADH + 3-Oxopalmitoyl-CoA in the cytosol. (S)-3-Hydroxyhexadecanoyl-CoA:NAD+ oxidoreductase (EC 1.1.1.35), encoded by gp_WP_011278437_1. KEGG R04737; MetaNetX MNXR100548.
- (S)-3-Hydroxyhexadecanoyl-CoA ⇌ H2O + (2E)-Hexadecenoyl-CoA in the cytosol. (S)-3-Hydroxyhexadecanoyl-CoA hydro-lyase (EC 4.2.1.74), encoded by gp_WP_011278446_1 and gp_WP_011278437_1. KEGG R04738; MetaNetX MNXR97892.
- NAD + (S)-3-Hydroxydodecanoyl-CoA ⇌ H+ + NADH + 3-Oxododecanoyl-CoA in the cytosol. (S)-3-Hydroxydodecanoyl-CoA:NAD+ oxidoreductase (EC 1.1.1.35), encoded by gp_WP_011278437_1. KEGG R04741; MetaNetX MNXR100546.
- NAD + (S)-Hydroxydecanoyl-CoA ⇌ H+ + NADH + 3-Oxodecanoyl-CoA in the cytosol. (S)-Hydroxydecanoyl-CoA:NAD+ oxidoreductase (EC 1.1.1.35), encoded by gp_WP_011278437_1. KEGG R04743; MetaNetX MNXR100545.
- (S)-Hydroxydecanoyl-CoA ⇌ H2O + (2E)-Decenoyl-CoA in the cytosol. (S)-Hydroxydecanoyl-CoA hydro-lyase (EC 4.2.1.74), encoded by gp_WP_011278446_1 and gp_WP_011278437_1. KEGG R04744; MetaNetX MNXR97889.
- NAD + (S)-Hydroxyoctanoyl-CoA ⇌ H+ + NADH + 3-Oxooctanoyl-CoA in the cytosol. (S)-Hydroxyoctanoyl-CoA:NAD+ oxidoreductase (EC 1.1.1.35), encoded by gp_WP_011278437_1. KEGG R04745; MetaNetX MNXR100544.
- (S)-Hydroxyoctanoyl-CoA ⇌ H2O + (2E)-Octenoyl-CoA in the cytosol. (S)-Hydroxyoctanoyl-CoA hydro-lyase (EC 4.2.1.74), encoded by gp_WP_011278446_1 and gp_WP_011278437_1. KEGG R04746; MetaNetX MNXR97888.
- NAD + (S)-Hydroxyhexanoyl-CoA ⇌ H+ + NADH + 3-Oxohexanoyl-CoA in the cytosol. (S)-Hydroxyhexanoyl-CoA:NAD+ oxidoreductase (EC 1.1.1.35), encoded by gp_WP_011278437_1. KEGG R04748; MetaNetX MNXR100543.
- (S)-Hydroxyhexanoyl-CoA ⇌ H2O + (2E)-Hexenoyl-CoA in the cytosol. (S)-Hydroxyhexanoyl-CoA hydro-lyase (EC 4.2.1.74), encoded by gp_WP_011278446_1 and gp_WP_011278437_1. KEGG R04749; MetaNetX MNXR97886.
- NAD + 3alpha,7alpha,24-Trihydroxy-5beta-cholestanoyl-CoA ⇌ H+ + NADH + 3alpha,7alpha-Dihydroxy-5beta-24-oxocholestanoyl-CoA in the cytosol. 3alpha,7alpha,24-trihydroxy-5beta-cholestanoyl-CoA:NAD+ oxidoreductase (EC 1.1.1.35), encoded by gp_WP_011278437_1. KEGG R04810; MetaNetX MNXR109134.
- NAD + 3alpha,7alpha,12alpha,24-Tetrahydroxy-5beta-cholestanoyl-CoA ⇌ H+ + NADH + 3alpha,7alpha,12alpha-Trihydroxy-5beta-24-oxocholestanoyl-CoA in the cytosol. 3alpha,7alpha,12alpha,24-tetrahydroxy-5beta-cholestanoyl-CoA:NAD+ oxidoreductase (EC 1.1.1.35), encoded by gp_WP_011278437_1. KEGG R04812; MetaNetX MNXR109136.
- NAD + (24R,25R)-3alpha,7alpha,12alpha,24-Tetrahydroxy-5beta-cholestan-26- oyl-CoA ⇌ H+ + NADH + 3alpha,7alpha,12alpha-Trihydroxy-5beta-24-oxocholestanoyl-CoA in the cytosol. 3alpha,7alpha,12alpha,24-tetrahydroxy-5beta-cholestanoyl-CoA:NAD+ oxidoreductase (EC 1.1.1.35), encoded by gp_WP_011278437_1.
- NAD + (Hydroxymethylphenyl)succinyl-CoA ⇌ H+ + NADH + Benzoylsuccinyl-CoA in the cytosol. (3S)-3-Hydroxyacyl-CoA:NAD+ oxidoreductase (EC 1.1.1.35), encoded by gp_WP_011278437_1. KEGG R05575; MetaNetX MNXR109693.
- H2O + cis-2-Methyl-5-isopropylhexa-2,5-dienoyl-CoA ⇌ 3-Hydroxy-2,6-dimethyl-5-methylene-heptanoyl-CoA in the cytosol. cis-2-Methyl-5-isopropylhexa-2,5-dienoyl-CoA hydro-lyase (EC 4.2.1.17), encoded by gp_WP_011278446_1 and gp_WP_011278437_1. KEGG R06411; MetaNetX MNXR110228.
- H2O + trans-2-Methyl-5-isopropylhexa-2,5-dienoyl-CoA ⇌ 3-Hydroxy-2,6-dimethyl-5-methylene-heptanoyl-CoA in the cytosol. trans-2-Methyl-5-isopropylhexa-2,5-dienoyl-CoA hydro-lyase (EC 4.2.1.17), encoded by gp_WP_011278446_1 and gp_WP_011278437_1. KEGG R06412; MetaNetX MNXR110229.
- H+ + NADH + 3-Oxoadipyl-CoA → NAD + (3S)-3-Hydroxyadipyl-CoA in the cytosol. (S)-3-hydroxyacyl-CoA:NAD+ oxidoreductase (EC 1.1.1.35), encoded by gp_WP_011278437_1. KEGG R06941; MetaNetX MNXR100555.
- H2O + 5-Carboxy-2-pentenoyl-CoA ⇌ H+ + (3S)-3-Hydroxyadipyl-CoA in the cytosol. (3S)-3-hydroxyacyl-CoA hydro-lyase (EC 4.2.1.17), encoded by gp_WP_011278446_1 and gp_WP_011278437_1. MetaNetX MNXR110666.
- NAD + (S)-3-Hydroxyacyl-CoA ⇌ H+ + NADH + 3-Oxoacyl-CoA in the cytosol. (3S)-3-Hydroxyacyl-CoA:NAD+ oxidoreductase (EC 1.1.1.35), encoded by gp_WP_011278437_1. KEGG R01778; MetaNetX MNXR100551.
- (S)-3-Hydroxyacyl-CoA ⇌ H2O + trans-2-Enoyl-CoA in the cytosol. (3S)-3-Hydroxyacyl-CoA hydro-lyase (EC 4.2.1.74), encoded by gp_WP_011278446_1 and gp_WP_011278437_1. KEGG R02685; MetaNetX MNXR107667.
- (R)-3-Hydroxyacyl-CoA ⇌ H2O + cis-2,3-Dehydroacyl-CoA in the cytosol. (3R)-3-Hydroxyacyl-CoA hydro-lyase (EC 4.2.1.17), encoded by gp_WP_011278446_1 and gp_WP_011278437_1. KEGG R03224; MetaNetX MNXR108030.
- H+ + NADH + 3-Oxotetradecanoyl-CoA → NAD + (S)-3-Hydroxytetradecanoyl-CoA in the cytosol. (S)-3-Hydroxytetradecanoyl-CoA:NAD+ oxidoreductase (EC 1.1.1.35), encoded by gp_WP_011278437_1. KEGG R04739; MetaNetX MNXR100547.
- (S)-3-Hydroxytetradecanoyl-CoA ⇌ H2O + (2E)-Tetradecenoyl-CoA in the cytosol. (S)-3-Hydroxytetradecanoyl-CoA hydro-lyase (EC 4.2.1.74), encoded by gp_WP_011278446_1 and gp_WP_011278437_1. KEGG R04740; MetaNetX MNXR97891.
- 3-Hydroxy-OPC8-CoA ⇌ H2O + trans-2-Enoyl-OPC8-CoA in the cytosol. rxn07679 (EC 4.2.1.74), encoded by gp_WP_011278446_1 and gp_WP_011278437_1. KEGG R07889; MetaNetX MNXR111472.
- NAD + 3-Hydroxy-OPC8-CoA ⇌ H+ + NADH + 3-Oxo-OPC8-CoA in the cytosol. rxn07680 (EC 1.1.1.35), encoded by gp_WP_011278437_1. KEGG R07890; MetaNetX MNXR111473.
- 3-Hydroxy-OPC6-CoA ⇌ H2O + trans-2-Enoyl-OPC6-CoA in the cytosol. rxn07683 (EC 4.2.1.74), encoded by gp_WP_011278446_1 and gp_WP_011278437_1. KEGG R07893; MetaNetX MNXR111476.
- NAD + 3-Hydroxy-OPC6-CoA ⇌ H+ + NADH + 3-Oxo-OPC6-CoA in the cytosol. rxn07684 (EC 1.1.1.35), encoded by gp_WP_011278437_1. KEGG R07894; MetaNetX MNXR111477.
- 3-Hydroxy-OPC4-CoA ⇌ H2O + trans-2-Enoyl-OPC4-CoA in the cytosol. rxn07687 (EC 4.2.1.74), encoded by gp_WP_011278446_1 and gp_WP_011278437_1. KEGG R07897; MetaNetX MNXR111480.
- NAD + 3-Hydroxy-OPC4-CoA ⇌ H+ + NADH + 3-Oxo-OPC4-CoA in the cytosol. rxn07688 (EC 1.1.1.35), encoded by gp_WP_011278437_1. KEGG R07898; MetaNetX MNXR111481.
- H2O + (2E)-5-Methylhexa-2,4-dienoyl-CoA ⇌ 3-Hydroxy-5-methylhex-4-enoyl-CoA in the cytosol. 3-hydroxy-5-methylhex-4-enoyl-CoA hydro-lyase (EC 4.2.1.17), encoded by gp_WP_011278446_1 and gp_WP_011278437_1. KEGG R08093; MetaNetX MNXR111672.
- NAD + 3-Hydroxy-5-methylhex-4-enoyl-CoA ⇌ H+ + NADH + 5-Methyl-3-oxo-4-hexenoyl-CoA in the cytosol. 3-hydroxy-5-methylhex-4-enoyl-CoA:NAD+ oxidoreductase (EC 1.1.1.35), encoded by gp_WP_011278437_1. KEGG R08094; MetaNetX MNXR111673.
- (S)-3-Hydroxyoctadecanoyl-CoA ⇌ H2O + (2E)-Octadecenoyl-CoA in the cytosol. 3-hydroxyacyl-CoA dehydratase (3-hydroxyoctadecanoyl-CoA) (EC 4.2.1.17), encoded by gp_WP_011278446_1 and gp_WP_011278437_1.
- NAD + (S)-3-Hydroxyoctadecanoyl-CoA → H+ + NADH + 3-Oxostearoyl-CoA in the cytosol. 3-hydroxyacyl-CoA dehydrogenase (3-oxooctadecanoyl-CoA) (EC 1.1.1.35), encoded by gp_WP_011278437_1.
- H+ + H2O + Methacrylyl-CoA ⇌ 3-Hydroxyisobutyryl-CoA in the cytosol. Enoyl-CoA hydratase (EC 4.2.1.17), encoded by gp_WP_011278446_1 and gp_WP_011278437_1.
- NAD + (2R)-3-hydroxy-2-methylpropanoate ⇌ H+ + NADH + (2S)-2-methyl-3-oxopropanoate in the cytosol. 3-Hydroxy-2-methylpropanoate:NAD+ oxidoreductase (EC 1.1.1.35), encoded by gp_WP_011278437_1.